Organism: Saccharomyces cerevisiae S288C
Source: YMDB

## Reactions of these enzymes among the pathway's metabolites
1. PA(16:1(9Z)/16:1(11Z)) + Hydrogen Ion + Cytidine triphosphate => Pyrophosphate + CDP-DG(16:1(9Z)/16:1(11Z)); enzyme: Phosphatidate cytidylyltransferase (CDS1), Phosphatidate cytidylyltransferase, mitochondrial (TAM41)
2. CDP-DG(16:1(9Z)/16:1(11Z)) + Glycerol 3-phosphate => PGP(16:1(9Z)/16:1(11Z)) + Hydrogen Ion + Cytidine monophosphate; enzyme: CDP-diacylglycerol--glycerol-3-phosphate 3-phosphatidyltransferase (PGS1)
3. PGP(16:1(9Z)/16:1(11Z)) + Water => Phosphate + PG(16:1(9Z)/16:1(11Z)); enzyme: Phosphatidylglycerophosphatase GEP4, mitochondrial (GEP4)
4. PG(16:1(9Z)/16:1(11Z)) + CDP-DG(16:1(9Z)/24:1(9Z)) => Cytidine monophosphate + Hydrogen Ion + CL(16:1(9Z)/16:1(11Z)/16:1(9Z)/24:1(9Z)); enzyme: Cardiolipin synthase (CRD1)
5. CL(16:1(9Z)/16:1(11Z)/16:1(9Z)/24:1(9Z)) => 1-MLCL(0:0/16:0/16:0/16:0); enzyme: Cld1p (N1P9W4)
6. 2-MLCL(16:0/16:0/16:0/0:0) => CL(16:1(9Z)/16:1(11Z)/16:1(9Z)/24:1(9Z)); enzyme: Taz1p (N1NWI7)

## Proteins
Probable 1-acyl-sn-glycerol-3-phosphate acyltransferase (SLC1, YDL052C, P33333); Glycerol-3-phosphate O-acyltransferase 1 (GPT1, YBL011W, P32784); Glycerol-3-phosphate O-acyltransferase 2 (GPT2, YKR067W, P36148); Lysophospholipid acyltransferase (ALE1, YOR175C, Q08548); CDP-diacylglycerol--glycerol-3-phosphate 3-phosphatidyltransferase (PGS1, YCL004W, P25578); Phosphatidate cytidylyltransferase (CDS1, YBR029C, P38221); Cardiolipin synthase (CRD1, YDL142C, Q07560); Lipase 5 (TGL5, YOR081C, Q12043); Lipase 4 (TGL4, YKR089C, P36165); Phosphatidylglycerophosphatase GEP4, mitochondrial (GEP4, YHR100C, P38812); Taz1p (N1NWI7); Cld1p (N1P9W4); Mitochondrial distribution and morphology protein 35 (MDM35, YKL053C-A, O60200); Mitochondrial distribution and morphology protein 10 (MDM10, YAL010C, P18409); Maintenance of mitochondrial morphology protein 1 (MMM1, YLL006W, P41800); Mitochondrial distribution and morphology protein 34 (MDM34, YGL219C, P53083); Phosphatidate cytidylyltransferase, mitochondrial (TAM41, YGR046W, P53230); Protein UPS1, mitochondrial (UPS1, YLR193C, Q05776); Lysophosphatidic acid:oleoyl-CoA acyltransferase 1 (LOA1, YPR139C, Q06508); Mitochondrial distribution and morphology protein 12 (MDM12, YOL009C, Q92328)

## Metabolites
Coenzyme A; Glycerol 3-phosphate; Pyrophosphate; LPA(16:0/0:0); Cytidine triphosphate; Palmityl-CoA; Dihydroxyacetone phosphate; Cytidine monophosphate; NADPH; NADP; hexadec-2-enoyl-CoA; palmitoyl-CoA; hydron; water; phosphate; PA(16:0/16:1(9Z)); CL(16:1(9Z)/16:1(11Z)/16:1(9Z)/24:1(9Z)); 1-MLCL(0:0/16:0/16:0/16:0); 2-MLCL(16:0/16:0/16:0/0:0); CDP-DG(16:1(9Z)/16:1(11Z)); CDP-DG(16:1(9Z)/24:1(9Z)); PA(16:1(9Z)/16:1(11Z)); PGP(16:1(9Z)/16:1(11Z)); PG(16:1(9Z)/16:1(11Z)); Glycerone phosphate

Pathway: Cardiolipin Biosynthesis CL(16:1(9Z)/16:1(11Z)/16:1(9Z)/24:1(9Z)) (PW012813)